Pathway: beta-Alanine metabolism - Rhizobium sp. WYJ-E13
KEGG pathway rhiw00410
Organism: Rhizobium sp. WYJ-E13 (Prokaryotes > Bacteria > Alphaproteobacteria > Rhizobium)
Genes are placed on KEGG's reference pathway by orthology. The organism may not use every step.
Class: Metabolism > Metabolism of other amino acids

Pyrimidine degradation, uracil => beta-alanine, thymine => 3-aminoisobutanoate (module M00046, complete in this genome):
Step 1: Uracil <=> 5,6-Dihydrouracil. 5,6-Dihydrouracil + NAD+ <=> Uracil + NADH + H+ (R00977, EC 1.3.1.1). Catalysed by dihydropyrimidine dehydrogenase (NAD+) subunit PreT: KQ933_14600; dihydropyrimidine dehydrogenase (NAD+) subunit PreA: preA (KQ933_14605).
Step 2: 5,6-Dihydrouracil <=> 3-Ureidopropionate. 5,6-Dihydrouracil + H2O <=> 3-Ureidopropionate (R02269, EC 3.5.2.2). Catalysed by dihydropyrimidinase: hydA (KQ933_14660), hydA (KQ933_26185).
Step 3: 3-Ureidopropionate <=> beta-Alanine. 3-Ureidopropionate + H2O <=> beta-Alanine + CO2 + Ammonia (R00905, EC 3.5.1.6). Catalysed by beta-ureidopropionase / N-carbamoyl-L-amino-acid hydrolase: KQ933_14650, KQ933_21500.
Step 4: New starting compound: Thymine => (R)-5,6-Dihydrothymine. (R)-5,6-Dihydrothymine + NAD+ <=> Thymine + NADH + H+ (R11026, EC 1.3.1.1). Catalysed by dihydropyrimidine dehydrogenase (NAD+) subunit PreT: KQ933_14600; dihydropyrimidine dehydrogenase (NAD+) subunit PreA: preA.
Step 5: (R)-5,6-Dihydrothymine => (R)-3-Ureidoisobutyrate. (R)-5,6-Dihydrothymine + H2O <=> (R)-3-Ureidoisobutyrate (R03055, EC 3.5.2.2). Catalysed by dihydropyrimidinase: hydA.
Step 6: (R)-3-Ureidoisobutyrate => (R)-3-Amino-2-methylpropanoate. (R)-3-Ureidoisobutyrate + H2O <=> (R)-3-Amino-2-methylpropanoate + CO2 + Ammonia (R04666, EC 3.5.1.6). Catalysed by beta-ureidopropionase / N-carbamoyl-L-amino-acid hydrolase: KQ933_14650, KQ933_21500.

Further reactions:
- Propanoyl-CoA <=> Propenoyl-CoA. Electron-transferring flavoprotein + Propanoyl-CoA <=> Reduced electron-transferring flavoprotein + Propenoyl-CoA (R04432, EC 1.3.8.1). Catalysed by butyryl-CoA dehydrogenase: KQ933_24260.
- Propenoyl-CoA <=> 3-Hydroxypropionyl-CoA. 3-Hydroxypropionyl-CoA <=> Propenoyl-CoA + H2O (R03045, EC 4.2.1.17). Catalysed by enoyl-CoA hydratase: KQ933_21530; 3-hydroxyacyl-CoA dehydrogenase / enoyl-CoA hydratase / 3-hydroxybutyryl-CoA epimerase: KQ933_00960.
- 3-Oxopropanoate => Acetyl-CoA. 3-Oxopropanoate + CoA + NAD+ <=> Acetyl-CoA + CO2 + NADH + H+ (R00705, EC 1.2.1.18, 1.2.1.27). Catalysed by malonate-semialdehyde dehydrogenase (acetylating) / methylmalonate-semialdehyde dehydrogenase: KQ933_01685.
- 3-Oxopropanoate => Acetyl-CoA. 3-Oxopropanoate + CoA + NADP+ <=> Acetyl-CoA + CO2 + NADPH + H+ (R00706, EC 1.2.1.18). Catalysed by malonate-semialdehyde dehydrogenase (acetylating) / methylmalonate-semialdehyde dehydrogenase: KQ933_01685.
- 3-Oxopropanoate <=> beta-Alanine. L-Alanine + 3-Oxopropanoate <=> Pyruvate + beta-Alanine (R00907, EC 2.6.1.18). Catalysed by beta-alanine--pyruvate transaminase: KQ933_13905, KQ933_28335.
- beta-Alanine <=> 3-Oxopropanoate. beta-Alanine + 2-Oxoglutarate <=> 3-Oxopropanoate + L-Glutamate (R00908, EC 2.6.1.19). Catalysed by 4-aminobutyrate aminotransferase / (S)-3-amino-2-methylpropionate transaminase / 5-aminovalerate transaminase: KQ933_28355.
- beta-Alanine => Pantothenate. ATP + (R)-Pantoate + beta-Alanine <=> AMP + Diphosphate + Pantothenate (R02473, EC 6.3.2.1). Catalysed by pantoate--beta-alanine ligase: panC (KQ933_23635).
- 3-Aminopropanal => beta-Alanine. 3-Aminopropanal + NAD+ + H2O <=> beta-Alanine + NADH + H+ (R00904, EC 1.2.1.3). Catalysed by aldehyde dehydrogenase (NAD+): KQ933_23695, KQ933_30440, KQ933_31430, KQ933_33215.
- 4-Aminobutyraldehyde => 4-Aminobutanoate. 4-Aminobutyraldehyde + NAD+ + H2O <=> 4-Aminobutanoate + NADH + H+ (R02549, EC 1.2.1.19, 1.2.1.3). Catalysed by aldehyde dehydrogenase (NAD+): KQ933_23695, KQ933_30440, KQ933_31430, KQ933_33215; aminobutyraldehyde dehydrogenase: KQ933_17165.
- 1,3-Diaminopropane => 3-Aminopropanal. 1,3-Diaminopropane + Oxygen + H2O <=> 3-Aminopropanal + Ammonia + Hydrogen peroxide (R03139, EC 1.4.3.21). Catalysed by primary-amine oxidase: KQ933_22890.

Modules complete in this genome:
- Pyrimidine degradation, uracil => beta-alanine, thymine => 3-aminoisobutanoate (M00046)
